A KEGG organism pathway
Organism: Corynebacterium urealyticum DSM 7109 (Prokaryotes > Bacteria > Actinomycetota > Corynebacterium)
Derived from the reference map by orthology, which does not show that the pathway is active here.

## Genes
cu1521: dihydrofolate reductase [K00287; EC 1.5.1.3]
cu1520: thymidylate synthase [K00560; EC 2.1.1.45]
cu0604: serine hydroxymethyltransferase [K00600; EC 2.1.2.1]
cu0550: 5-formyltetrahydrofolate cyclo-ligase [K01934; EC 6.3.3.2]

This pathway is Folate transport and metabolism - Corynebacterium urealyticum DSM 7109.
KEGG pathway cur04981
Class: Organismal Systems > Digestive system
